Cardiolipin Biosynthesis CL(18:1(11Z)/18:1(11Z)/22:6(4Z,7Z,10Z,13Z,16Z,19Z)/18:2(9Z,12Z)) (SMP0078799, PW079815)

Organism: Bos taurus
Category: Metabolic

Description:
Cardiolipin (CL) is an important component of the inner mitochondrial membrane where it constitutes about 20% of the total lipid composition. It is essential for the optimal function of numerous enzymes that are involved in mitochondrial energy metabolism. (Wikipedia) Cardiolipin biosynthesis occurs mainly in the mitochondria, but there also exists an alternative synthesis route for CDP-diacylglycerol that takes place in the endoplasmic reticulum. This second route may supplement this pathway. All membrane-localized enzymes are coloured dark green in the image. First, dihydroxyacetone phosphate (or glycerone phosphate) from glycolysis is used by the cytosolic enzyme glycerol-3-phosphate dehydrogenase [NAD(+)] to synthesize sn-glycerol 3-phosphate. Second, the mitochondrial outer membrane enzyme glycerol-3-phosphate acyltransferase esterifies an acyl-group to the sn-1 position of sn-glycerol 3-phosphate to form 1-acyl-sn-glycerol 3-phosphate (lysophosphatidic acid or LPA). Third, the enzyme 1-acyl-sn-glycerol-3-phosphate acyltransferase converts LPA into phosphatidic acid (PA or 1,2-diacyl-sn-glycerol 3-phosphate) by esterifying an acyl-group to the sn-2 position of the glycerol backbone. PA is then transferred to the inner mitochondrial membrane to continue cardiolipin synthesis. Fourth, magnesium-dependent phosphatidate cytidylyltransferase catalyzes the conversion of PA into CDP-diacylglycerol. Fifth, CDP-diacylglycerol--glycerol-3-phosphate 3-phosphatidyltransferase synthesizes phosphatidylglycerophosphate (PGP). Sixth, phosphatidylglycerophosphatase and protein-tyrosine phosphatase dephosphorylates PGP to form phosphatidylglycerol (PG). Last, cardiolipin synthase catalyzes the synthesis of cardiolipin by transferring a phosphatidyl group from a second CDP-diacylglycerol to PG. It requires a divalent metal cation cofactor.

Proteins:
Glycerol-3-phosphate dehydrogenase [NAD(+)], cytoplasmic (GPD1, Q5EA88); Phosphatidate cytidylyltransferase 2 (CDS2, A0JNC1); Dihydroxyacetone phosphate acyltransferase (GNPAT, A4IF87); CDP-diacylglycerol--glycerol-3-phosphate 3-phosphatidyltransferase, mitochondrial (PGS1, Q2KJ28); CRLS1 protein (CRLS1, A5PJS7); Protein tyrosine phosphatase, mitochondrial 1 (PTPMT1, Q2NKZ7); 1-acyl-sn-glycerol-3-phosphate acyltransferase delta (AGPAT4, Q5E9R2)

Metabolites:
CDP-DG(18:1(11Z)/18:1(11Z)); CDP-DG(22:6(4Z,7Z,10Z,13Z,16Z,19Z)/18:2(9Z,12Z)); CL(18:1(11Z)/18:1(11Z)/22:6(4Z,7Z,10Z,13Z,16Z,19Z)/18:2(9Z,12Z)); Coenzyme A; Cytidine monophosphate; Cytidine triphosphate; Dihydroxyacetone phosphate; Glycerol 3-phosphate; Hydrogen Ion; LPA(18:1(11Z)/0:0); NAD; NADH; PA(18:1(11Z)/18:1(11Z)); PG(18:1(11Z)/18:1(11Z)); PGP(18:1(11Z)/18:1(11Z)); Phosphate; Pyrophosphate; Water; cis-Vaccenoyl-CoA

Reactions and transport:
1. NADH + Dihydroxyacetone phosphate + Hydrogen Ion => NAD + Glycerol 3-phosphate; catalyst: Glycerol-3-phosphate dehydrogenase [NAD(+)], cytoplasmic (GPD1)
2. Glycerol 3-phosphate + cis-Vaccenoyl-CoA => Coenzyme A + LPA(18:1(11Z)/0:0); catalyst: Dihydroxyacetone phosphate acyltransferase (GNPAT)
3. LPA(18:1(11Z)/0:0) + cis-Vaccenoyl-CoA => Coenzyme A + PA(18:1(11Z)/18:1(11Z)); catalyst: 1-acyl-sn-glycerol-3-phosphate acyltransferase delta (AGPAT4)
4. Transport: PA(18:1(11Z)/18:1(11Z)) [Mitochondrial Outer Membrane] => PA(18:1(11Z)/18:1(11Z)) [Mitochondrial Inner Membrane]
5. Cytidine triphosphate + PA(18:1(11Z)/18:1(11Z)) => Pyrophosphate + CDP-DG(18:1(11Z)/18:1(11Z)); catalyst: Phosphatidate cytidylyltransferase 2 (CDS2); EC 2.7.7.41
6. CDP-DG(18:1(11Z)/18:1(11Z)) + Glycerol 3-phosphate => Cytidine monophosphate + PGP(18:1(11Z)/18:1(11Z)); catalyst: CDP-diacylglycerol--glycerol-3-phosphate 3-phosphatidyltransferase, mitochondrial (PGS1); EC 2.7.8.5
7. Water + PGP(18:1(11Z)/18:1(11Z)) => Phosphate + PG(18:1(11Z)/18:1(11Z)); catalyst: Protein tyrosine phosphatase, mitochondrial 1 (PTPMT1)
8. CDP-DG(22:6(4Z,7Z,10Z,13Z,16Z,19Z)/18:2(9Z,12Z)) + PG(18:1(11Z)/18:1(11Z)) => CL(18:1(11Z)/18:1(11Z)/22:6(4Z,7Z,10Z,13Z,16Z,19Z)/18:2(9Z,12Z)) + Cytidine monophosphate; catalyst: CRLS1 protein (CRLS1)

Linked pathways:
Glycolysis via Dihydroxyacetone phosphate